One subsystem of EColiCore2 (ECC2) (klamt-lab/CommModelPy), a genome-scale metabolic model of an organism or community that the file does not name: 18 reactions.
The model file names no subsystems; reactions are grouped by the subsystem or pathway that their identifiers have in BiGG, VMH, KEGG or MetaCyc, so a group may be only a fragment of its pathway.

- D-Erythrose4-phosphate + H2O + Phosphoenolpyruvate → 2-Dehydro-3-deoxy-D-arabino-heptonate7-phosphate + Phosphate in the cytosol. 3-deoxy-D-arabino-heptulosonate 7-phosphate synthetase (EC 2.5.1.54), no gene assigned.
- 2-Dehydro-3-deoxy-D-arabino-heptonate7-phosphate → 3-Dehydroquinate + Phosphate in the cytosol. 3-dehydroquinate synthase (EC 4.2.3.4), no gene assigned.
- 3-Dehydroquinate → 3-Dehydroshikimate + H2O in the cytosol. 3-dehydroquinate dehydratase, irreversible (EC 4.2.1.10), no gene assigned.
- 3-Dehydroshikimate + H+ + Nicotinamideadeninedinucleotidephosphate-reduced ⇌ Nicotinamideadeninedinucleotidephosphate + Shikimate in the cytosol. Shikimate dehydrogenase (EC 1.1.1.25, 1.1.1.282), no gene assigned.
- ATP + Shikimate → ADP + H+ + Shikimate5-phosphate in the cytosol. Shikimate kinase (EC 2.7.1.71), no gene assigned.
- Phosphoenolpyruvate + Shikimate5-phosphate ⇌ 5-O-(1-Carboxyvinyl)-3-phosphoshikimate + Phosphate in the cytosol. 3-phosphoshikimate 1-carboxyvinyltransferase (EC 2.5.1.19), no gene assigned.
- 5-O-(1-Carboxyvinyl)-3-phosphoshikimate → chorismate + Phosphate in the cytosol. Chorismate synthase (EC 4.2.3.5), no gene assigned.
- chorismate + L-Glutamine → Anthranilate + L-Glutamate + H+ + Pyruvate in the cytosol. Anthranilate synthase (EC 4.1.3.27), no gene assigned.
- Anthranilate + 5-Phospho-alpha-D-ribose1-diphosphate → Diphosphate + N-(5-Phospho-D-ribosyl)anthranilate in the cytosol. Anthranilate phosphoribosyltransferase (EC 2.4.2.18), no gene assigned.
- N-(5-Phospho-D-ribosyl)anthranilate → 1-(2-Carboxyphenylamino)-1-deoxy-D-ribulose5-phosphate in the cytosol. Phosphoribosylanthranilate isomerase (irreversible) (EC 5.3.1.24), no gene assigned.
- 1-(2-Carboxyphenylamino)-1-deoxy-D-ribulose5-phosphate + H+ → C#-(3-Indolyl)-glycerol3-phosphate + CO2 + H2O in the cytosol. Indole-3-glycerol-phosphate synthase (EC 4.1.1.48), no gene assigned.
- C#-(3-Indolyl)-glycerol3-phosphate → Glyceraldehyde3-phosphate + Indole in the cytosol. Tryptophan synthase (indoleglycerol phosphate) (EC 4.1.2.8, 4.2.1.20), no gene assigned.
- H2O + L-Tryptophan ⇌ Indole + Ammonium + Pyruvate in the cytosol. Tryptophanase (L-tryptophan) (EC 4.1.99.1), no gene assigned.
- 2-Oxoglutarate + L-Phenylalanine ⇌ L-Glutamate + Phenylpyruvate in the cytosol. Phenylalanine transaminase (EC 2.6.1.1, 2.6.1.5, 2.6.1.57), no gene assigned.
- 2-Oxoglutarate + L-Tyrosine ⇌ 3-(4-Hydroxyphenyl)pyruvate + L-Glutamate in the cytosol. Tyrosine transaminase (EC 2.6.1.1, 2.6.1.5, 2.6.1.57), no gene assigned.
- chorismate → Prephenate in the cytosol. Chorismate mutase (EC 5.4.99.5), no gene assigned.
- Nicotinamideadeninedinucleotide + Prephenate → 3-(4-Hydroxyphenyl)pyruvate + CO2 + Nicotinamideadeninedinucleotide-reduced in the cytosol. Prephenate dehydrogenase (EC 1.3.1.12), no gene assigned.
- H+ + Prephenate → CO2 + H2O + Phenylpyruvate in the cytosol. Prephenate dehydratase (EC 4.2.1.51, 4.2.1.91), no gene assigned.

Subsystem: Tyrosine, Tryptophan, and Phenylalanine Metabolism